De Novo Triacylglycerol Biosynthesis TG(18:3(6Z,9Z,12Z)/18:4(6Z,9Z,12Z,15Z)/22:5(7Z,10Z,13Z,16Z,19Z)) (SMP0066912, PW067922)

Organism: Mus musculus
Category: Metabolite Pathway / Metabolic
Propagated by homology from SMP0024675

Summary:
A triglyceride (TG, triacylglycerol, TAG, or triacylglyceride) is an ester derived from glycerol and three fatty acids. Triglycerides are the main constituents of body fat in humans and other animals, as well as vegetable fat. They are also present in the blood to enable the bidirectional transference of adipose fat and blood glucose from the liver, and are a major component of human skin oils (Wikipedia). De novo biosynthesis of triglycerides is also known as the phosphatidic acid pathway, and it is mainly associated with the liver and adipose tissue. All membrane-localized enzymes are coloured dark green in the image. First, dihydroxyacetone phosphate (or glycerone phosphate) from glycolysis is used by the cytosolic enzyme glycerol-3-phosphate dehydrogenase [NAD(+)] to synthesize sn-glycerol 3-phosphate. Second, the mitochondrial outer membrane enzyme glycerol-3-phosphate acyltransferase esterifies an acyl-group to the sn-1 position of sn-glycerol 3-phosphate to form 1-acyl-sn-glycerol 3-phosphate (lysophosphatidic acid or LPA). The next three steps are localized to the endoplasmic reticulum membrane. The enzyme 1-acyl-sn-glycerol-3-phosphate acyltransferase converts LPA into phosphatidic acid (1,2-diacyl-sn-glycerol 3-phosphate) by esterifying an acyl-group to the sn-2 position of the glycerol backbone. Next, magnesium-dependent phosphatidate phosphatase catalyzes the conversion of phosphatidic acid into diacylglycerol. Last, the enzyme diacylglycerol O-acyltransferase synthesizes triacylglycerol from diacylglycerol and a fatty acyl-CoA.

Reactions and transport:
1. NADH + Dihydroxyacetone phosphate + Hydrogen Ion => NAD + Glycerol 3-phosphate; enzyme: Glycerol-3-phosphate dehydrogenase [NAD(+)], cytoplasmic (Gpd1)
2. gamma-Linolenoyl-CoA + Glycerol 3-phosphate => Coenzyme A + LPA(18:3(6Z,9Z,12Z)/0:0); enzyme: Glycerol-3-phosphate acyltransferase 1, mitochondrial (Gpam)
3. Transport: LPA(18:3(6Z,9Z,12Z)/0:0) [Mitochondrial Outer Membrane] => LPA(18:3(6Z,9Z,12Z)/0:0) [Endoplasmic Reticulum Membrane]
4. LPA(18:3(6Z,9Z,12Z)/0:0) + Stearidonoyl-CoA => Coenzyme A + PA(18:3(6Z,9Z,12Z)/18:4(6Z,9Z,12Z,15Z)); enzyme: 1-acyl-sn-glycerol-3-phosphate acyltransferase beta (Agpat2)
5. Water + PA(18:3(6Z,9Z,12Z)/18:4(6Z,9Z,12Z,15Z)) => DG(18:3(6Z,9Z,12Z)/18:4(6Z,9Z,12Z,15Z)/0:0) + Phosphate; enzyme: Phosphatidate phosphatase LPIN1 (Lpin1)
6. Clupanodonoyl-CoA + DG(18:3(6Z,9Z,12Z)/18:4(6Z,9Z,12Z,15Z)/0:0) => Coenzyme A + TG(18:3(6Z,9Z,12Z)/18:4(6Z,9Z,12Z,15Z)/22:5(7Z,10Z,13Z,16Z,19Z)); enzyme: Diacylglycerol O-acyltransferase 1 (Dgat1)

Linked pathways:
Glycolysis via Dihydroxyacetone phosphate

Proteins:
Diacylglycerol O-acyltransferase 1 (Dgat1, Q9Z2A7); Glycerol-3-phosphate acyltransferase 1, mitochondrial (Gpam, Q61586); Phosphatidate phosphatase LPIN1 (Lpin1, Q91ZP3); 1-acyl-sn-glycerol-3-phosphate acyltransferase beta (Agpat2, Q8K3K7); Glycerol-3-phosphate dehydrogenase [NAD(+)], cytoplasmic (Gpd1, P13707)

Metabolites:
Clupanodonoyl-CoA; Coenzyme A; DG(18:3(6Z,9Z,12Z)/18:4(6Z,9Z,12Z,15Z)/0:0); Dihydroxyacetone phosphate; Glycerol 3-phosphate; Hydrogen Ion; LPA(18:3(6Z,9Z,12Z)/0:0); NAD; NADH; PA(18:3(6Z,9Z,12Z)/18:4(6Z,9Z,12Z,15Z)); Phosphate; Stearidonoyl-CoA; TG(18:3(6Z,9Z,12Z)/18:4(6Z,9Z,12Z,15Z)/22:5(7Z,10Z,13Z,16Z,19Z)); Water; gamma-Linolenoyl-CoA

References:
PMID 8944226, PMID 3027100, PMID 3755721, PMID 3015943, PMID 11792863, PMID 11138012, PMID 16141072